One subsystem of Lactobacillus zymae strain ACA-DC 3411 (Tjmoutinho/Lactobacillus), a genome-scale metabolic model of Levilactobacillus zymae: 8 reactions and 4 genes.
The model file names no subsystems; reactions are grouped by the subsystem or pathway that their identifiers have in BiGG, VMH, KEGG or MetaCyc, so a group may be only a fragment of its pathway.

reaction | equation | compartment | EC | gene rule | PMID
chenodeoxycholoyltaurine amidohydrolase | H2O + Taurochenodeoxycholate <-> Taurine + Chenodiol | cytosol | 3.5.1.24, 3.5.1.74 | 267363_._3_._peg_._1147 or 267363_._3_._peg_._350 | -
Taurocholate amidohydrolase | H2O + Taurocholate <-> Taurine + Cholate | cytosol | 3.5.1.24 | 267363_._3_._peg_._1147 or 267363_._3_._peg_._350 | -
Glycocholate amidohydrolase | H2O + Glycocholate <-> Glycine + Cholate | cytosol | 3.5.1.24 | 267363_._3_._peg_._1147 or 267363_._3_._peg_._350 | -
Glycochenodeoxycholate amidohydrolase | H2O + Glycochenodeoxycholate <-> Glycine + Chenodiol | cytosol | 3.5.1.24 | 267363_._3_._peg_._1147 or 267363_._3_._peg_._350 | -
3alpha,7alpha,12alpha-trihydroxy-5beta-cholanoyl-CoA:propanoyl-CoA C-acyltransferase | Propionyl-CoA + Choloyl-CoA <-> CoA + 3alpha,7alpha,12alpha-Trihydroxy-5beta-24-oxocholestanoyl-CoA | cytosol | 2.3.1.176 | 267363_._3_._peg_._440 | -
3alpha,7alpha,12alpha,24-tetrahydroxy-5beta-cholestanoyl-CoA:NAD+ oxidoreductase | NAD + 3alpha,7alpha,12alpha,24-Tetrahydroxy-5beta-cholestanoyl-CoA <-> NADH + H+ + 3alpha,7alpha,12alpha-Trihydroxy-5beta-24-oxocholestanoyl-CoA | cytosol | 1.1.1.35 | 267363_._3_._peg_._149 | -
3alpha,7alpha,24-trihydroxy-5beta-cholestanoyl-CoA:NAD+ oxidoreductase | NAD + 3alpha,7alpha,24-Trihydroxy-5beta-cholestanoyl-CoA <-> NADH + H+ + 3alpha,7alpha-Dihydroxy-5beta-24-oxocholestanoyl-CoA | cytosol | 1.1.1.35 | 267363_._3_._peg_._149 | -
Propanoyl-CoA:acetyl-CoA C-acyltransferase | Propionyl-CoA + Chenodeoxycholoyl-CoA <-> CoA + 3alpha,7alpha-Dihydroxy-5beta-24-oxocholestanoyl-CoA | cytosol | 2.3.1.176 | 267363_._3_._peg_._440 | -

Genes: 267363_._3_._peg_._1147, 267363_._3_._peg_._350, 267363_._3_._peg_._440, 267363_._3_._peg_._149

Subsystem: Primary bile acid biosynthesis